B_wexlerae (DriesClose/Validation-PaRMMoSaHN): fatty acid biosynthesis initiation I
Organism: an organism or community that the file does not name
12 reactions and 7 genes.

1. Acetyl-CoA carbon-dioxide ligase, EC 2.1.3.15
   Acetyl-CoA + carboxybiotin => Malonyl-CoA + BIOT  (cytosol)
   Genes: KMAKEL_15500 or KMAKEL_19625

2. Malonyl-CoA:[acyl-carrier-protein] S-malonyltransferase, EC 2.3.1.39
   Malonyl-CoA + ACP => CoA + Malonyl-acyl-carrierprotein-  (cytosol)
   Genes: KMAKEL_19540 or KMAKEL_20850

3. Octanoyl-[acyl-carrier protein]:malonyl-[acyl-carrier-protein] C-acyltransferase (decarboxylating), EC 2.3.1.179, 2.3.1.41
   H+ + Octanoyl-ACP + Malonyl-acyl-carrierprotein- => CO2 + 3-oxodecanoyl-acp + ACP  (cytosol)
   Genes: KMAKEL_15480 or KMAKEL_19550 or KMAKEL_19555 or KMAKEL_20850

4. acetyl-CoA:[acyl-carrier-protein] S-acetyltransferase, EC 2.3.1.38
   Acetyl-CoA + ACP <=> CoA + Acetyl-ACP  (cytosol)
   Genes: KMAKEL_20850

5. Acyl-[acyl-carrier-protein]:malonyl-[acyl-carrier-protein] C-acyltransferase (decarboxylating), EC 2.3.1.179, 2.3.1.41
   H+ + Malonyl-acyl-carrierprotein- + Acetyl-ACP => CO2 + Acetoacetyl-ACP + ACP  (cytosol)
   Genes: KMAKEL_15480 or KMAKEL_19550 or KMAKEL_19555 or KMAKEL_20850

6. Tetradecanoyl-[acyl-carrier protein]:malonyl-[acyl-carrier-protein] C-acyltransferase (decarboxylating), EC 2.3.1.179, 2.3.1.41
   H+ + Myristoyl-ACP + Malonyl-acyl-carrierprotein- => CO2 + 3-oxohexadecanoyl-acp + ACP  (cytosol)
   Genes: KMAKEL_15480 or KMAKEL_19550 or KMAKEL_19555 or KMAKEL_20850

7. dodecanoyl-[acyl-carrier-protein]:malonyl-[acyl-carrier-protein] C-acyltransferase (decarboxylating), EC 2.3.1.179, 2.3.1.41
   H+ + Dodecanoyl-ACP + Malonyl-acyl-carrierprotein- => CO2 + 3-oxotetradecanoyl-acp + ACP  (cytosol)
   Genes: KMAKEL_15480 or KMAKEL_19550 or KMAKEL_19555 or KMAKEL_20850

8. butyryl-[acyl-carrier protein]:malonyl-[acyl-carrier-protein] C-acyltransferase (decarboxylating), EC 2.3.1.179, 2.3.1.41
   H+ + Butyryl-ACP + Malonyl-acyl-carrierprotein- => CO2 + 3-Oxohexanoyl-[acp] + ACP  (cytosol)
   Genes: KMAKEL_15480 or KMAKEL_19550 or KMAKEL_19555 or KMAKEL_20850

9. Decanoyl-[acyl-carrier protein]:malonyl-[acyl-carrier-protein] C-acyltransferase (decarboxylating), EC 2.3.1.179, 2.3.1.41
   H+ + Decanoyl-ACP + Malonyl-acyl-carrierprotein- => CO2 + 3-oxododecanoyl-acp + ACP  (cytosol)
   Genes: KMAKEL_15480 or KMAKEL_19550 or KMAKEL_19555 or KMAKEL_20850

10. hexanoyl-[acyl-carrier protein]:malonyl-[acyl-carrier-protein] C-acyltransferase (decarboxylating), EC 2.3.1.179, 2.3.1.41
   H+ + Hexanoyl-ACP + Malonyl-acyl-carrierprotein- => CO2 + 3-oxooctanoyl-acp + ACP  (cytosol)
   Genes: KMAKEL_15480 or KMAKEL_19550 or KMAKEL_19555 or KMAKEL_20850

11. beta-ketoacyl-ACP synthase (2), EC 2.3.1.180
   H+ + Acetyl-CoA + Malonyl-acyl-carrierprotein- => CO2 + CoA + Acetoacetyl-ACP  (cytosol)

12. Acetyl-CoA:carbon-dioxide ligase (ADP-forming), EC 2.1.3.15
   Acetyl-CoA + Carboxybiotin-carboxyl-carrier protein => Malonyl-CoA + Holo-[carboxylase]  (cytosol)
   Genes: KMAKEL_15500 or KMAKEL_19625